1262925.0 (lanl/friendlyNets): Lipopolysaccharide biosynthesis
Organism: Prevotella sp. CAG:386
18 reactions and 14 genes.
The model file names no subsystems; reactions are grouped by the subsystem or pathway that their identifiers have in BiGG, VMH, KEGG or MetaCyc, so a group may be only a fragment of its pathway.

reaction | equation | compartment | EC | gene rule | PMID
rxn02331_c0: phosphoenolpyruvate:D-arabinose-5-phosphate C-(1-carboxyvinyl)transferase (phosphate-hydrolysing, 2-carboxy-2-oxoethyl-forming) | H2O + Phosphoenolpyruvate + D-Arabinose5-phosphate => 3-Deoxy-D-manno-octulosonate8-phosphate + Phosphate | cytosol | 2.5.1.55, 4.1.2.16 | CDC28483.1 | -
rxn02404_c0: 3-Deoxy-D-manno-octulosonate-8-phosphate 8-phosphohydrolase | H2O + 3-Deoxy-D-manno-octulosonate8-phosphate => KDO + Phosphate | cytosol | 3.1.3.45 | CDC26860.1 | -
rxn02405_c0: CTP:3-deoxy-D-manno-octulosonate cytidylyltransferase | CTP + KDO => CMP-KDO + PPi + H+ | cytosol | 2.7.7.38 | CDC27130.1 | -
rxn03439_c0: CMP-3-deoxy-D-manno-oct-2-ulosonate:(KDO)-lipid IVA 3-deoxy-D-manno-oct-2-ulosonate transferase | KDO-lipid IV(A) + CMP-KDO <=> CMP + H+ + kdo2-lipid iva | cytosol | 2.4.99.13 | CDC24709.1 | -
rxn06865_c0: Endotoxin Synthesis (lauroyl transferase) | kdo2-lipid iva + Dodecanoyl-ACP => Lauroyl-KDO2-lipid IV(A) + ACP | cytosol | 2.3.1.-, 2.3.1.241 | CDC24538.1 | -
rxn06848_c0: Endotoxin Synthesis (myristoyl transferase) | Lauroyl-KDO2-lipid IV(A) + Myristoyl-ACP => kdo2-lipid a + ACP | cytosol | 2.3.1.- | - | -
rxn03182_c0: CMP-3-deoxy-D-manno-oct-2-ulosonate:lipid IVA 3-deoxy-D-manno-oct-2-ulosonate transferase | CMP-KDO + Lipid IV(A) <=> CMP + H+ + KDO-lipid IV(A) | cytosol | 2.4.99.12 | CDC24709.1 | -
rxn06729_c0: (R)-3-Hydroxytetradecanoly-[acyl-carrier-protein]:UDP-N-acetyl-glucosamine 3-O-(3-hydroxytetradecanoyl)transferase | UDP-N-acetylglucosamine + H+ + HMA => UDP-3-O-(beta-hydroxymyristoyl)-N-acetylglucosamine + ACP | cytosol | 2.3.1.129 | CDC28140.1 or CDC27094.1 or CDC28911.1 | -
rxn03146_c0: UDP-3-O-[(3R)-3-hydroxymyristoyl]-N-acetylglucosamine amidohydrolase | UDP-3-O-(beta-hydroxymyristoyl)-N-acetylglucosamine + H2O <=> Acetate + UDP-3-O-(beta-hydroxymyristoyl)-D-glucosamine | cytosol | 3.5.1.108 | CDC27095.1 | -
rxn06723_c0: (3R)-3-hydroxymyristoyl-[acyl-carrier protein]:UDP-3-O-[(3R)-3-hydroxymyristoyl]-alpha-D-glucosamine N-acetyltransferase | UDP-3-O-(beta-hydroxymyristoyl)-D-glucosamine + HMA => UDP-2,3-bis(3-hydroxytetradecanoyl)glucosamine + ACP | cytosol | 2.3.1.191 | CDC27096.1 | -
rxn03159_c0: UDP-2,3-bis(3-hydroxytetradecanoyl)glucosamine:2,3-bis-(3-hydroxytetradecanoyl)-alpha-D-glucosaminyl-1-phosphate 2,3-bis(3-hydroxytetradecanoyl)-glucosaminyltransferase | UDP-2,3-bis(3-hydroxytetradecanoyl)glucosamine + Lipid X <=> UDP + Lipid A disaccharide | cytosol | 2.4.1.182 | CDC27010.1 | -
rxn03181_c0: ATP:2,3,2',3'-tetrakis(3-hydroxytetradecanoyl)-D-glucosaminyl-beta-D-1,6-glucosaminyl-alpha-phosphate 4-O'-phosphotransferase | Lipid A disaccharide + ATP => Lipid IV(A) + ADP + H+ | cytosol | 2.7.1.130 | CDC24282.1 or CDC28665.1 | -
rxn03130_c0: UDP-2,3-bis[(3R)-3-hydroxymyristoyl]-alpha-D-glucosamine 2,3-bis[(3R)-3-hydroxymyristoyl]-beta-D-glucosaminyl 1-phosphate phosphohydrolase | H2O + UDP-2,3-bis(3-hydroxytetradecanoyl)glucosamine => 2 H+ + UMP + Lipid X | cytosol | 3.6.1.54 | CDC24456.1 | -
rxn03917_c0: D-glycero-beta-D-manno-heptose-7-phosphate aldose-ketose-isomerase | Sedoheptulose7-phosphate => D-Glycero-D-manno-heptose7-phosphate | cytosol | 5.3.1.28 | - | -
rxn03918_c0: ATP:D-glycero-beta-D-manno-heptose 7-phosphate 1-phosphotransferase | D-Glycero-D-manno-heptose7-phosphate + ATP => D-Glycero-D-manno-heptose1-7-bisphosphate + ADP + H+ | cytosol | 2.7.1.167 | - | -
rxn03919_c0: D-glycero-beta-D-manno-heptose 1,7-bisphosphate 7-phosphohydrolase | H2O + D-Glycero-D-manno-heptose1-7-bisphosphate => D-Glycero-D-manno-heptose1-phosphate + Phosphate | cytosol | 3.1.3.82 | - | -
rxn03916_c0: ATP:D-glycero-beta-D-manno-heptose 1-phosphate adenylyltransferase | ATP + D-Glycero-D-manno-heptose1-phosphate => ADP-D-glycero-D-manno-heptose + PPi | cytosol | 2.7.7.70 | - | -
rxn03511_c0: ADP-D-glycero-D-manno-heptose 6-epimerase | ADP-D-glycero-D-manno-heptose => ADP-L-glycero-D-manno-heptose | cytosol | 5.1.3.20 | - | -

Genes: CDC24282.1, CDC28665.1, CDC28483.1, CDC26860.1, CDC27010.1, CDC27096.1, CDC27095.1, CDC27130.1, CDC24538.1, CDC24709.1, CDC28140.1, CDC27094.1, CDC28911.1, CDC24456.1